One subsystem of AGORA2 Escherichia coli KTE46, a genome-scale metabolic model of Escherichia coli KTE46, version 2.01: 15 reactions and 22 genes.

1. Erythrose 4-phosphate dehydrogenase, EC 1.2.1.72
   D-Erythrose 4-phosphate + Water + Nicotinamide adenine dinucleotide <-> 4-Phospho-D-erythronate + 2 proton + Nicotinamide adenine dinucleotide - reduced  (cytosol)
   Genes: 1182653.3.1389.peg

2. Erythronate 4-phosphate (4per) dehydrogenase, EC 1.1.1.290
   4-Phospho-D-erythronate + Nicotinamide adenine dinucleotide <-> proton + Nicotinamide adenine dinucleotide - reduced + 2-Oxo-3-hydroxy-4-phosphobutanoate  (cytosol)
   Genes: 1182653.3.2319_3.peg or 1182653.3.997_4.peg

3. O-Phospho-4-hydroxy-L-threonine:2-oxoglutarate aminotransferase, EC 2.6.1.52
   L-glutamate + 2-Oxo-3-hydroxy-4-phosphobutanoate <-> 2-Oxoglutarate + O-Phospho-4-hydroxy-L-threonine  (cytosol)
   Genes: 1182653.3.830.peg

4. 4-Hydroxy-L-threonine synthase, EC 4.2.3.1
   Water + O-Phospho-4-hydroxy-L-threonine -> 4-Hydroxy-L-threonine + hydrogenphosphate  (cytosol)
   Genes: WP_000781042.1 or A1S1_RS01000

5. NAD-dependent threonine 4-phosphate dehydrogenase, EC 1.1.1.262
   Nicotinamide adenine dinucleotide + O-Phospho-4-hydroxy-L-threonine <-> 2-Amino-3-oxo-4-phosphonooxybutyrate + proton + Nicotinamide adenine dinucleotide - reduced  (cytosol)
   Genes: 1182653.3.4568_6.peg

6. 4-hydroxythreonine-4-phosphate dehydrogenase, EC 1.1.1.262
   2-Amino-3-oxo-4-phosphonooxybutyrate + proton -> 3-Amino-2-oxopropyl phosphate + Carbon dioxide  (cytosol)
   Genes: WP_001059575.1 or A1S1_RS19995 or WP_000241229.1 or A1S1_RS00760

7. pyridoxine 5-phosphate synthase, EC 2.6.99.2
   3-Amino-2-oxopropyl phosphate + 1-deoxy-D-xylulose 5-phosphate -> 2 Water + proton + Pyridoxine 5-phosphate + hydrogenphosphate  (cytosol)
   Genes: 1182653.3.2567.peg

8. Pyridoxine 5-Phosphate Oxidase, EC 1.4.3.5
   O2 + Pyridoxine 5-phosphate -> Hydrogen peroxide + Pyridoxal 5-phosphate  (cytosol)
   Genes: 1182653.3.1571.peg

9. Pyridoxal 5-Phosphate Phosphatase, EC 3.1.3.74
   Water + Pyridoxal 5-phosphate -> hydrogenphosphate + Pyridoxal  (cytosol)
   Genes: 1182653.3.638_16.peg

10. Pyridoxal Kinase, EC 2.7.1.35
   ATP + Pyridoxal -> ADP + proton + Pyridoxal 5-phosphate  (cytosol)
   Genes: 1182653.3.1569_11.peg or 1182653.3.2395_11.peg

11. pyridoxine 5-phosphate oxidase (anaerboic, EC 1.4.3.5
   Nicotinamide adenine dinucleotide + Pyridoxine 5-phosphate -> proton + Nicotinamide adenine dinucleotide - reduced + Pyridoxal 5-phosphate  (cytosol)

12. 4-(phosphonooxy)threonine:NAD oxidoreductase
   Nicotinamide adenine dinucleotide + O-Phospho-4-hydroxy-L-threonine <-> 3-Amino-2-oxopropyl phosphate + Carbon dioxide + Nicotinamide adenine dinucleotide - reduced  (cytosol)
   Genes: A1S1_RS19995 or WP_000241229.1 or A1S1_RS00760 or WP_001059575.1

13. Pyridoxamine Kinase, EC 2.7.1.35
   ATP + Pyridoxamine -> ADP + proton + Pyridoxamine 5-phosphate  (cytosol)
   Genes: (A1S1_RS11285 or A1S1_RS15270 or WP_001296097.1) or (WP_000241660.1 or A1S1_RS01005)

14. Pyridoxamine 5-Phosphate Oxidase, EC 1.4.3.5
   Water + O2 + Pyridoxamine 5-phosphate -> Hydrogen peroxide + Ammonium + Pyridoxal 5-phosphate  (cytosol)
   Genes: A1S1_RS15260

15. Pyridoxine Kinase, EC 2.7.1.35
   ATP + Pyridoxine -> ADP + proton + Pyridoxine 5-phosphate  (cytosol)
   Genes: (A1S1_RS11285 or WP_001296097.1 or A1S1_RS15270) or (A1S1_RS01005 or WP_000241660.1)

Genes: WP_000781042.1, A1S1_RS01000, WP_001059575.1, A1S1_RS19995, WP_000241229.1, A1S1_RS00760, 1182653.3.1389.peg, 1182653.3.830.peg, 1182653.3.1571.peg, 1182653.3.2567.peg, 1182653.3.2319_3.peg, 1182653.3.997_4.peg, 1182653.3.4568_6.peg, A1S1_RS15260, A1S1_RS11285, A1S1_RS15270, WP_001296097.1, WP_000241660.1, A1S1_RS01005, 1182653.3.1569_11.peg, 1182653.3.2395_11.peg, 1182653.3.638_16.peg

Subsystem: Vitamin B6 metabolism